One subsystem of iRS1563 (opencobra/m_model_collection), a genome-scale metabolic model of Zea mays: 3 reactions and 5 genes.
The model file names no subsystems; reactions are grouped by the subsystem or pathway that their identifiers have in BiGG, VMH, KEGG or MetaCyc, so a group may be only a fragment of its pathway.

- CTP + N-Trimethyl-2-aminoethylphosphonate <=> CMP-N-trimethyl-2-aminoethylphosphonate + Diphosphate in the cytoplasm. CTP:choline-phosphate cytidylyltransferase, encoded by LOC100273566.
- CTP + 2-Aminoethylphosphonate => Diphosphate + CMP-2-aminoethylphosphonate in the cytoplasm. CTP:ethanolamine-phosphate cytidylyltransferase, encoded by GRMZM2G304362 and LOC100192012 and LOC100192012.
- CMP-2-aminoethylphosphonate + Diacylglycerol => Diacylglyceryl-2-aminoethylphosphonate + H+ + CMP in the cytoplasm. CMP-2-aminoethylphosphonate:1,2-diacylglycerol ethanolaminephosphotransferase, encoded by LOC103648617 or LOC100283790.

Genes: LOC100273566, GRMZM2G304362, LOC100192012, LOC103648617, LOC100283790

Subsystem: Phosphonate and phosphinate metabolism